superpathway of chorismate metabolism in Veillonella atypica
Subsystem of 39777.0 (lanl/friendlyNets), a genome-scale metabolic model of Veillonella atypica. It holds 4 reactions and 4 genes.
The model file names no subsystems; reactions are grouped by the subsystem or pathway that their identifiers have in BiGG, VMH, KEGG or MetaCyc, so a group may be only a fragment of its pathway.

1. 1,4-dihydroxy-2-naphthoate octaprenyltransferase (rxn08333_c0), EC 2.5.1.74
   1-4-Dihydroxy-2-naphthoate + Farnesylfarnesylgeraniol -> 2-Demethylmenaquinol 8 + CO2 + PPi  (cytosol)
   Genes: O3598_RS04195

2. S-adenosylmethione:2-demthylmenaquinole methyltransferase (menaquinone 8) (rxn08130_c0), EC 2.1.1.163
   S-Adenosyl-L-methionine + 2-Demethylmenaquinol 8 <-> S-Adenosyl-homocysteine + H+ + Menaquinol 8  (cytosol)
   Genes: O3598_RS09375

3. GTP 7,8-8,9-dihydrolase (rxn00299_c0), EC 3.5.4.16
   H2O + GTP -> Formate + H+ + 7,8-Dihydroneopterin 3'-triphosphate  (cytosol)
   Genes: WP_156931425.1 or WP_005379821.1

4. 5-demethylubiquinone-8 methyltransferase (rxn40674_c0), EC 2.1.1.64
   S-Adenosyl-L-methionine + 2-Octaprenyl-3-methyl-5-hydroxy-6-methoxy-1,4-benzoquinone -> S-Adenosyl-homocysteine + H+ + Ubiquinol-8  (cytosol)

Genes: O3598_RS04195, WP_156931425.1, WP_005379821.1, O3598_RS09375